One subsystem of EMBL GEMs Glutamicibacter arilaitensis KLBMP 5180, a genome-scale metabolic model of Glutamicibacter arilaitensis KLBMP 5180: 4 reactions and 1 gene.
The model file names no subsystems; reactions are grouped by the subsystem or pathway that their identifiers have in BiGG, VMH, KEGG or MetaCyc, so a group may be only a fragment of its pathway.

1. DCPDPS
   Farnesyl diphosphate + 7 Isopentenyl diphosphate -> 7 Diphosphate + (E,E,E,E,E,E,E,Z,Z) Decaprenyl diphosphate  (cytosol)

2. UDPDPS2
   Isopentenyl diphosphate + (E,E,E,E,E,E,E,Z,Z) Decaprenyl diphosphate -> Diphosphate + Undecaprenyl diphosphate  (cytosol)
   Genes: WP_060701625.1

3. Decaprenyl synthase, EC 2.5.1.91
   Farnesyl diphosphate + 7 Isopentenyl diphosphate -> 7 Diphosphate + All trans Decaprenyl diphosphate  (cytosol)

4. Undecaprenyl-diphosphate synthase
   Isopentenyl diphosphate + All trans Decaprenyl diphosphate -> Diphosphate + Undecaprenyl diphosphate  (cytosol)
   Genes: WP_060701625.1

Subsystem: Polyprenyl Metabolism